KBase model GCF_000175575.2: Reactions with no subsystem (part 2 of 2)
Organism: Acidithiobacillus caldus ATCC 51756
197 reactions and 162 genes.

91. 13-methyl-3-hydroxy-tetra-decanoyl-ACP hydro-lyase, EC 4.2.1.0
   13-methyl-3-hydroxy-tetra-decanoyl-ACP => H2O + 13-methyl-trans-tetra-dec-2-enoyl-ACP  (cytosol)

92. 13-methyl-trans-tetra-dec-2-enoyl-ACP:NAD+ oxidoreductase (A-specific), EC 1.3.1.0
   NADH + H+ + 13-methyl-trans-tetra-dec-2-enoyl-ACP => NAD + 13-methyl-tetra-decanoyl-ACP  (cytosol)
   Genes: ACAty_RS11425

93. 13-methyl-tetra-decanoyl-ACP:malonyl-[acyl-carrier-protein] C-acyltransferase (decarboxylating), EC 2.3.1.0
   Malonyl-acyl-carrierprotein- + 13-methyl-tetra-decanoyl-ACP => CO2 + ACP + 15-methyl-3-oxo-hexa-decanoyl-ACP  (cytosol)
   Genes: ACAty_RS04945 and ACAty_RS04965

94. 15-methyl-3-oxo-hexa-decanoyl-ACP:NADP+ oxidoreductase, EC 1.1.1.0
   NADPH + H+ + 15-methyl-3-oxo-hexa-decanoyl-ACP <=> NADP + 15-methyl-3-hydroxy-hexa-decanoyl-ACP  (cytosol)
   Genes: ACAty_RS04955 and ACAty_RS05990

95. 15-methyl-3-hydroxy-hexa-decanoyl-ACP hydro-lyase, EC 4.2.1.0
   15-methyl-3-hydroxy-hexa-decanoyl-ACP => H2O + 15-methyl-trans-hexa-dec-2-enoyl-ACP  (cytosol)

96. 15-methyl-trans-hexa-dec-2-enoyl-ACP:NAD+ oxidoreductase (A-specific), EC 1.3.1.0
   NADH + H+ + 15-methyl-trans-hexa-dec-2-enoyl-ACP => NAD + 15-methyl-hexa-decanoyl-ACP  (cytosol)
   Genes: ACAty_RS11425

97. 4-methyl-3-oxo-pentanoyl-ACP:NADP+ oxidoreductase, EC 1.1.1.0
   NADPH + H+ + 4-methyl-3-oxo-pentanoyl-ACP <=> NADP + 4-methyl-3-hydroxy-pentanoyl-ACP  (cytosol)
   Genes: ACAty_RS04955 and ACAty_RS05990

98. 4-methyl-3-oxo-hexanoyl-ACP:NADP+ oxidoreductase, EC 1.1.1.0
   NADPH + H+ + 4-methyl-3-oxo-hexanoyl-ACP <=> NADP + 4-methyl-3-hydroxy-hexanoyl-ACP  (cytosol)
   Genes: ACAty_RS04955 and ACAty_RS05990

99. 4-methyl-3-hydroxy-hexanoyl-ACP hydro-lyase, EC 4.2.1.0
   4-methyl-3-hydroxy-hexanoyl-ACP => H2O + 4-methyl-trans-hex-2-enoyl-ACP  (cytosol)

100. 4-methyl-trans-hex-2-enoyl-ACP:NAD+ oxidoreductase (A-specific), EC 1.3.1.0
   NADH + H+ + 4-methyl-trans-hex-2-enoyl-ACP => NAD + 4-methyl-hexanoyl-ACP  (cytosol)
   Genes: ACAty_RS11425

101. 4-methyl-hexanoyl-ACP:malonyl-[acyl-carrier-protein] C-acyltransferase (decarboxylating), EC 2.3.1.0
   Malonyl-acyl-carrierprotein- + 4-methyl-hexanoyl-ACP => CO2 + ACP + 6-methyl-3-oxo-octanoyl-ACP  (cytosol)
   Genes: ACAty_RS04945 and ACAty_RS04965

102. 6-methyl-3-oxo-octanoyl-ACP:NADP+ oxidoreductase, EC 1.1.1.0
   NADPH + H+ + 6-methyl-3-oxo-octanoyl-ACP <=> NADP + 6-methyl-3-hydroxy-octanoyl-ACP  (cytosol)
   Genes: ACAty_RS04955 and ACAty_RS05990

103. 6-methyl-3-hydroxy-octanoyl-ACP hydro-lyase, EC 4.2.1.0
   6-methyl-3-hydroxy-octanoyl-ACP => H2O + 6-methyl-trans-oct-2-enoyl-ACP  (cytosol)

104. 6-methyl-trans-oct-2-enoyl-ACP:NAD+ oxidoreductase (A-specific), EC 1.3.1.0
   NADH + H+ + 6-methyl-trans-oct-2-enoyl-ACP => NAD + 6-methyl-octanoyl-ACP  (cytosol)
   Genes: ACAty_RS11425

105. 6-methyl-octanoyl-ACP:malonyl-[acyl-carrier-protein] C-acyltransferase (decarboxylating), EC 2.3.1.0
   Malonyl-acyl-carrierprotein- + 6-methyl-octanoyl-ACP => CO2 + ACP + 8-methyl-3-oxo-decanoyl-ACP  (cytosol)
   Genes: ACAty_RS04945 and ACAty_RS04965

106. 8-methyl-3-oxo-decanoyl-ACP:NADP+ oxidoreductase, EC 1.1.1.0
   NADPH + H+ + 8-methyl-3-oxo-decanoyl-ACP <=> NADP + 8-methyl-3-hydroxy-decanoyl-ACP  (cytosol)
   Genes: ACAty_RS04955 and ACAty_RS05990

107. 8-methyl-3-hydroxy-decanoyl-ACP hydro-lyase, EC 4.2.1.0
   8-methyl-3-hydroxy-decanoyl-ACP => H2O + 8-methyl-trans-dec-2-enoyl-ACP  (cytosol)

108. 8-methyl-trans-dec-2-enoyl-ACP:NAD+ oxidoreductase (A-specific), EC 1.3.1.0
   NADH + H+ + 8-methyl-trans-dec-2-enoyl-ACP => NAD + 8-methyl-decanoyl-ACP  (cytosol)
   Genes: ACAty_RS11425

109. 8-methyl-decanoyl-ACP:malonyl-[acyl-carrier-protein] C-acyltransferase (decarboxylating), EC 2.3.1.0
   Malonyl-acyl-carrierprotein- + 8-methyl-decanoyl-ACP => CO2 + ACP + 10-methyl-3-oxo-dodecanoyl-ACP  (cytosol)
   Genes: ACAty_RS04945 and ACAty_RS04965

110. 10-methyl-3-oxo-dodecanoyl-ACP:NADP+ oxidoreductase, EC 1.1.1.0
   NADPH + H+ + 10-methyl-3-oxo-dodecanoyl-ACP <=> NADP + 10-methyl-3-hydroxy-dodecanoyl-ACP  (cytosol)
   Genes: ACAty_RS04955 and ACAty_RS05990

111. 10-methyl-3-hydroxy-dodecanoyl-ACP hydro-lyase, EC 4.2.1.0
   10-methyl-3-hydroxy-dodecanoyl-ACP => H2O + 10-methyl-trans-dodec-2-enoyl-ACP  (cytosol)

112. 10-methyl-trans-dodec-2-enoyl-ACP:NAD+ oxidoreductase (A-specific), EC 1.3.1.0
   NADH + H+ + 10-methyl-trans-dodec-2-enoyl-ACP => NAD + 10-methyl-dodecanoyl-ACP  (cytosol)
   Genes: ACAty_RS11425

113. 10-methyl-dodecanoyl-ACP:malonyl-[acyl-carrier-protein] C-acyltransferase (decarboxylating), EC 2.3.1.0
   Malonyl-acyl-carrierprotein- + 10-methyl-dodecanoyl-ACP => CO2 + ACP + 12-methyl-3-oxo-tetra-decanoyl-ACP  (cytosol)
   Genes: ACAty_RS04945 and ACAty_RS04965

114. 12-methyl-3-oxo-tetra-decanoyl-ACP:NADP+ oxidoreductase, EC 1.1.1.0
   NADPH + H+ + 12-methyl-3-oxo-tetra-decanoyl-ACP <=> NADP + 12-methyl-3-hydroxy-tetra-decanoyl-ACP  (cytosol)
   Genes: ACAty_RS04955 and ACAty_RS05990

115. 12-methyl-3-hydroxy-tetra-decanoyl-ACP hydro-lyase, EC 4.2.1.0
   12-methyl-3-hydroxy-tetra-decanoyl-ACP => H2O + 12-methyl-trans-tetra-dec-2-enoyl-ACP  (cytosol)

116. 12-methyl-trans-tetra-dec-2-enoyl-ACP:NAD+ oxidoreductase (A-specific), EC 1.3.1.0
   NADH + H+ + 12-methyl-trans-tetra-dec-2-enoyl-ACP => NAD + 12-methyl-tetra-decanoyl-ACP  (cytosol)
   Genes: ACAty_RS11425

117. 12-methyl-tetra-decanoyl-ACP:malonyl-[acyl-carrier-protein] C-acyltransferase (decarboxylating), EC 2.3.1.0
   Malonyl-acyl-carrierprotein- + 12-methyl-tetra-decanoyl-ACP => CO2 + ACP + 14-methyl-3-oxo-hexa-decanoyl-ACP  (cytosol)
   Genes: ACAty_RS04945 and ACAty_RS04965

118. 14-methyl-3-oxo-hexa-decanoyl-ACP:NADP+ oxidoreductase, EC 1.1.1.0
   NADPH + H+ + 14-methyl-3-oxo-hexa-decanoyl-ACP <=> NADP + 14-methyl-3-hydroxy-hexa-decanoyl-ACP  (cytosol)
   Genes: ACAty_RS04955 and ACAty_RS05990

119. 14-methyl-3-hydroxy-hexa-decanoyl-ACP hydro-lyase, EC 4.2.1.0
   14-methyl-3-hydroxy-hexa-decanoyl-ACP => H2O + 14-methyl-trans-hexa-dec-2-enoyl-ACP  (cytosol)

120. 14-methyl-trans-hexa-dec-2-enoyl-ACP:NAD+ oxidoreductase (A-specific), EC 1.3.1.0
   NADH + H+ + 14-methyl-trans-hexa-dec-2-enoyl-ACP => NAD + 14-methyl-hexa-decanoyl-ACP  (cytosol)
   Genes: ACAty_RS11425

121. citrate hydroxymutase, EC 4.2.1.3
   Citrate <=> Isocitrate  (cytosol)
   Genes: ACAty_RS11405

122. DNA replication
   => DNA replication  (cytosol)
   Genes: ACAty_RS03280 and ACAty_RS03240 and ACAty_RS05260 and ACAty_RS10535 and ACAty_RS07195 and ACAty_RS00260 and ACAty_RS05710 and ACAty_RS02690 and ACAty_RS08975 and ACAty_RS00055 and ACAty_RS07150 and ACAty_RS00025 and ACAty_RS13740 and ACAty_RS00015 and ACAty_RS04190 and ACAty_RS07190 and ACAty_RS08775 and ACAty_RS02255 and ACAty_RS04920 and ACAty_RS07160 and ACAty_RS13720 and ACAty_RS00010 and ACAty_RS04985

123. rxn12008, EC 2.5.1.-
   Isopentenyldiphosphate + all-trans-Heptaprenyl diphosphate => PPi + H+ + Farnesylfarnesylgeraniol  (cytosol)
   Genes: ACAty_RS03445

124. aminopeptidase, EC 3.4.13.18
   H2O + gly-asp-L <=> Glycine + L-Aspartate  (cytosol)
   Genes: ACAty_RS07125 or ACAty_RS03755 or ACAty_RS09900

125. Gly-Phe aminopeptidase, EC 3.4.11.2
   H2O + Gly-Phe <=> Glycine + L-Phenylalanine  (cytosol)
   Genes: ACAty_RS07125 or ACAty_RS03755 or ACAty_RS09900

126. aminopeptidase, EC 3.4.13.18
   H2O + L-alanylglycine <=> Glycine + L-Alanine  (cytosol)
   Genes: ACAty_RS07125 or ACAty_RS03755 or ACAty_RS09900

127. Gly-Try aminopeptidase, EC 3.4.11.2
   H2O + Gly-Tyr <=> Glycine + L-Tyrosine  (cytosol)
   Genes: ACAty_RS07125 or ACAty_RS03755 or ACAty_RS09900

128. aminopeptidase, EC 3.4.13.18
   H2O + Gly-Gln <=> Glycine + L-Glutamine  (cytosol)
   Genes: ACAty_RS07125 or ACAty_RS03755 or ACAty_RS09900

129. Gly-Cys aminopeptidase, EC 3.4.11.2
   H2O + Gly-Cys <=> Glycine + L-Cysteine  (cytosol)
   Genes: ACAty_RS07125 or ACAty_RS03755 or ACAty_RS09900

130. methionyl aminopeptidase
   H2O + gly-glu-L <=> L-Glutamate + Glycine  (cytosol)
   Genes: ACAty_RS07125 or ACAty_RS03755 or ACAty_RS09900

131. 10-Formyltetrahydrofolate:L-glutamate ligase (ADP-forming), EC 6.3.2.12, 6.3.2.17
   ATP + L-Glutamate + 10-Formyltetrahydrofolate => ADP + Phosphate + H+ + 10-Formyl-THF-L-glutamate  (cytosol)
   Genes: ACAty_RS09995

132. methionyl aminopeptidase
   H2O + ala-L-glu-L <=> L-Glutamate + L-Alanine  (cytosol)
   Genes: ACAty_RS07125 or ACAty_RS03755 or ACAty_RS09900

133. 4-Hydroxy-L-glutamate:2-oxoglutarate aminotransferase, EC 2.6.1.23
   2-Oxoglutarate + 4-Hydroxy-L-glutamate <=> L-Glutamate + 4-Hydroxy-2-oxoglutarate  (cytosol)
   Genes: ACAty_RS04665

134. methionyl aminopeptidase
   H2O + ala-L-Thr-L <=> L-Alanine + L-Threonine  (cytosol)
   Genes: ACAty_RS07125 or ACAty_RS03755 or ACAty_RS09900

135. aminopeptidase, EC 3.4.13.18
   H2O + Ala-Gln <=> L-Alanine + L-Glutamine  (cytosol)
   Genes: ACAty_RS07125 or ACAty_RS03755 or ACAty_RS09900

136. aminopeptidase, EC 3.4.13.18
   H2O + ala-L-asp-L <=> L-Alanine + L-Aspartate  (cytosol)
   Genes: ACAty_RS07125 or ACAty_RS03755 or ACAty_RS09900

137. aminopeptidase, EC 3.4.13.18
   H2O + Ala-His <=> L-Alanine + L-Histidine  (cytosol)
   Genes: ACAty_RS07125 or ACAty_RS03755 or ACAty_RS09900

138. methionyl aminopeptidase
   H2O + H+ + met-L-ala-L <=> L-Alanine + L-Methionine  (cytosol)
   Genes: ACAty_RS07125 or ACAty_RS03755 or ACAty_RS09900

139. aminopeptidase, EC 3.4.13.18
   H2O + Gly-Met <=> Glycine + L-Methionine  (cytosol)
   Genes: ACAty_RS07125 or ACAty_RS03755 or ACAty_RS09900

140. Gly-Leu aminopeptidase, EC 3.4.11.2
   H2O + Gly-Leu <=> Glycine + L-Leucine  (cytosol)
   Genes: ACAty_RS07125 or ACAty_RS03755 or ACAty_RS09900

141. methionyl aminopeptidase
   H2O + gly-asn-L <=> Glycine + L-Asparagine  (cytosol)
   Genes: ACAty_RS07125 or ACAty_RS03755 or ACAty_RS09900

142. Methyltransferase, EC 2.1.1.-
   S-Adenosyl-homocysteine + H+ + 5-Methyltetrahydropteroyltri-L-glutamate <=> S-Adenosyl-L-methionine + Tetrahydropteroyltri-L-glutamate  (cytosol)
   Genes: ACAty_RS12605

143. NAD kinase (dTTP), EC 2.7.1.23
   NAD + TTP <=> NADP + H+ + dTDP  (cytosol)
   Genes: ACAty_RS02155

144. methionyl aminopeptidase
   H2O + gly-pro-L => Glycine + L-Proline  (cytosol)
   Genes: ACAty_RS07125 or ACAty_RS03755 or ACAty_RS09900

145. FACOAL150(anteiso), EC 6.2.1.3
   ATP + CoA + fa4 => PPi + AMP + fa4coa  (cytosol)
   Genes: ACAty_RS12455

146. NCAIR synthetase and NCAIR mutase
   ATP + H2CO3 + AIR => ADP + Phosphate + H+ + 5'-Phosphoribosyl-4-carboxy-5-aminoimidazole  (cytosol)
   Genes: ACAty_RS12190 and ACAty_RS12195

147. 14-methyl-trans-pentadec-2-enoyl-ACP:NAD+ oxidoreductase (A-specific), EC 1.3.1.0
   NADH + H+ + 14-methyl-trans-pentadec-2-enoyl-ACP => NAD + 14-methyl-pentadecanoyl-ACP  (cytosol)
   Genes: ACAty_RS11425

148. 4-amino-5-hydroxymethyl-2-methylpyrimidine synthetase
   H2O + AIR <=> 0.5 O2 + Phosphate + H+ + Glycolaldehyde + Toxopyrimidine  (cytosol)
   Genes: ACAty_RS10650

149. Acetyl-CoA:carbon-dioxide ligase (ADP-forming), EC 6.4.1.2
   Acetyl-CoA + Carboxybiotin-carboxyl-carrier protein => Malonyl-CoA + Holo-[carboxylase]  (cytosol)
   Genes: ACAty_RS10000 and ACAty_RS04195

150. 10-methyl-trans-undec-2-enoyl-ACP:NAD+ oxidoreductase (A-specific), EC 1.3.1.0
   NADH + H+ + 10-methyl-trans-undec-2-enoyl-ACP => NAD + 10-methyl-undecanoyl-ACP  (cytosol)
   Genes: ACAty_RS11425

151. 10-methyl-undecanoyl-ACP:malonyl-[acyl-carrier-protein] C-acyltransferase (decarboxylating), EC 2.3.1.0
   Malonyl-acyl-carrierprotein- + 10-methyl-undecanoyl-ACP => CO2 + ACP + 12-methyl-3-oxo-tridecanoyl-ACP  (cytosol)
   Genes: ACAty_RS04945 and ACAty_RS04965

152. 12-methyl-3-oxo-tridecanoyl-ACP:NADP+ oxidoreductase, EC 1.1.1.0
   NADPH + H+ + 12-methyl-3-oxo-tridecanoyl-ACP <=> NADP + 12-methyl-3-hydroxy-tridecanoyl-ACP  (cytosol)
   Genes: ACAty_RS04955 and ACAty_RS05990

153. 6-methyl-trans-hept-2-enoyl-ACP:NAD+ oxidoreductase (A-specific), EC 1.3.1.0
   NADH + H+ + 6-methyl-trans-hept-2-enoyl-ACP => NAD + 6-methyl-heptanoyl-ACP  (cytosol)
   Genes: ACAty_RS11425

154. 6-methyl-heptanoyl-ACP:malonyl-[acyl-carrier-protein] C-acyltransferase (decarboxylating), EC 2.3.1.0
   Malonyl-acyl-carrierprotein- + 6-methyl-heptanoyl-ACP => CO2 + ACP + 8-methyl-3-oxo-nonanoyl-ACP  (cytosol)
   Genes: ACAty_RS04945 and ACAty_RS04965

155. 8-methyl-3-oxo-nonanoyl-ACP:NADP+ oxidoreductase, EC 1.1.1.0
   NADPH + H+ + 8-methyl-3-oxo-nonanoyl-ACP <=> NADP + 8-methyl-3-hydroxy-nonanoyl-ACP  (cytosol)
   Genes: ACAty_RS04955 and ACAty_RS05990

156. guanylate kinase (GMP:dATP)
   H+ + dATP + GMP <=> GDP + dADP  (cytosol)
   Genes: ACAty_RS09780

157. RNA transcription
   => RNA transcription  (cytosol)
   Genes: ACAty_RS13390 and ACAty_RS10530 and ACAty_RS03335 and ACAty_RS02905 and ACAty_RS03225 and ACAty_RS03065 and ACAty_RS11525 and ACAty_RS10710 and ACAty_RS03060

158. aminopeptidase, EC 3.4.13.18
   H2O + Ala-Leu => L-Alanine + L-Leucine  (cytosol)
   Genes: ACAty_RS07125 or ACAty_RS03755 or ACAty_RS09900

159. FACOAL170(anteiso), EC 6.2.1.3
   ATP + CoA + fa12 => PPi + AMP + fa12coa  (cytosol)
   Genes: ACAty_RS12455

160. 2-octaprenyl-6-methoxyphenol hydroxylase
   O2 + 2-Octaprenyl-6-methoxyphenol => H2O + 2-Octaprenyl-6-methoxy-1,4-benzoquinone  (cytosol)
   Genes: ACAty_RS07445

161. Protein biosynthesis
   => Protein biosynthesis  (cytosol)
   Genes: ACAty_RS11750 and ACAty_RS03215 and ACAty_RS11755 and ACAty_RS07330 and ACAty_RS03100 and ACAty_RS01375 and ACAty_RS03160 and ACAty_RS03220 and ACAty_RS03045 and ACAty_RS05935 and ACAty_RS01360 and ACAty_RS03130 and ACAty_RS02225 and ACAty_RS04200 and ACAty_RS03150 and ACAty_RS03170 and ACAty_RS03050 and ACAty_RS03075 and ACAty_RS05635 and ACAty_RS03205 and ACAty_RS11505 and ACAty_RS11415 and ACAty_RS11155 and ACAty_RS07080 and ACAty_RS13140 and ACAty_RS13460 and ACAty_RS14790 and ACAty_RS02370 and ACAty_RS03165 and ACAty_RS12000 and ACAty_RS03155 and ACAty_RS13180 and ACAty_RS03970 and ACAty_RS03055 and ACAty_RS03740 and ACAty_RS03115 and ACAty_RS03145 and ACAty_RS11990 and ACAty_RS04935 and ACAty_RS03120 and ACAty_RS03125 and ACAty_RS10550 and ACAty_RS02910 and ACAty_RS01745 and ACAty_RS02265 and ACAty_RS03110 and ACAty_RS03135 and ACAty_RS13395 and ACAty_RS03180 and ACAty_RS03230 and ACAty_RS03175 and ACAty_RS03070 and ACAty_RS12695 and ACAty_RS03185 and ACAty_RS11975 and ACAty_RS03140 and ACAty_RS00080 and ACAty_RS04105 and ACAty_RS12700 and ACAty_RS02375 and ACAty_RS10345 and ACAty_RS03210 and ACAty_RS11995 and ACAty_RS10350 and ACAty_RS02895 and ACAty_RS11985 and ACAty_RS03090 and ACAty_RS03105 and ACAty_RS03910 and ACAty_RS11585 and ACAty_RS07200 and ACAty_RS10355 and ACAty_RS03095 and ACAty_RS11150

162. ATP:D-fructose 6-phosphotransferase, EC 2.7.1.1, 2.7.1.4
   ATP + D-Fructose <=> ADP + H+ + D-fructose-6-phosphate  (cytosol)
   Genes: ACAty_RS07300

163. D-mannose-6-phosphate aldose-ketose-isomerase, EC 5.3.1.8
   D-mannose-6-phosphate <=> D-fructose-6-phosphate  (cytosol)
   Genes: ACAty_RS01225

164. D-glucose-6-phosphate aldose-ketose-isomerase, EC 5.3.1.9
   D-glucose-6-phosphate <=> D-fructose-6-phosphate  (cytosol)
   Genes: ACAty_RS02395

165. 2-Acetolactate methylmutase, EC 5.4.99.3
   ALCTT <=> 2-Oxo-3-hydroxyisovalerate  (cytosol)
   Genes: ACAty_RS07480

166. 3-Oxooctodecanoyl-ACP:malonyl-[acyl-carrier-protein] C-acyltransferase (decarboxylating), EC 2.3.1.0
   hexadecanoyl-acp + Malonyl-acyl-carrierprotein- => CO2 + ACP + 3-Oxooctodecanoyl-ACP  (cytosol)
   Genes: ACAty_RS04945 and ACAty_RS04965

167. 3-Hydroxyoctodecanoyl-ACP:NADP+ oxidoreductase, EC 1.1.1.0
   NADPH + H+ + 3-Oxooctodecanoyl-ACP <=> NADP + 3-Hydroxyoctodecanoyl-ACP  (cytosol)
   Genes: ACAty_RS04955 and ACAty_RS05990

168. rxn04132
   H2O + 5-Hydroxyisourate => CO2 + H+ + (R)-Allantoin  (cytosol)

169. FACOAL140(ISO), EC 6.2.1.3
   ATP + CoA + fa1 => PPi + AMP + fa1coa  (cytosol)
   Genes: ACAty_RS12455

170. 4-methyl-trans-pent-2-enoyl-ACP:NAD+ oxidoreductase (A-specific), EC 1.3.1.0
   NADH + H+ + 4-methyl-trans-pent-2-enoyl-ACP => NAD + 4-methyl-pentanoyl-ACP  (cytosol)
   Genes: ACAty_RS11425

171. 4-methyl-pentanoyl-ACP:malonyl-[acyl-carrier-protein] C-acyltransferase (decarboxylating), EC 2.3.1.0
   Malonyl-acyl-carrierprotein- + 4-methyl-pentanoyl-ACP => CO2 + ACP + 6-methyl-3-oxo-heptanoyl-ACP  (cytosol)
   Genes: ACAty_RS04945 and ACAty_RS04965

172. 6-methyl-3-oxo-heptanoyl-ACP:NADP+ oxidoreductase, EC 1.1.1.0
   NADPH + H+ + 6-methyl-3-oxo-heptanoyl-ACP <=> NADP + 6-methyl-3-hydroxy-heptanoyl-ACP  (cytosol)
   Genes: ACAty_RS04955 and ACAty_RS05990

173. 12-methyl-trans-tridec-2-enoyl-ACP:NAD+ oxidoreductase (A-specific), EC 1.3.1.0
   NADH + H+ + 12-methyl-trans-tridec-2-enoyl-ACP => NAD + 12-methyl-tridecanoyl-ACP  (cytosol)
   Genes: ACAty_RS11425

174. 12-methyl-tridecanoyl-ACP:malonyl-[acyl-carrier-protein] C-acyltransferase (decarboxylating), EC 2.3.1.0
   Malonyl-acyl-carrierprotein- + 12-methyl-tridecanoyl-ACP => CO2 + ACP + 14-methyl-3-oxo-pentadecanoyl-ACP  (cytosol)
   Genes: ACAty_RS04945 and ACAty_RS04965

175. 14-methyl-3-oxo-pentadecanoyl-ACP:NADP+ oxidoreductase, EC 1.1.1.0
   NADPH + H+ + 14-methyl-3-oxo-pentadecanoyl-ACP <=> NADP + 14-methyl-3-hydroxy-pentadecanoyl-ACP  (cytosol)
   Genes: ACAty_RS04955 and ACAty_RS05990

176. glycerol-3-phosphate: acyl-coa acyltransferase (16:0), EC 2.3.1.15
   H+ + Glycerol-3-phosphate + Palmitoyl-CoA => CoA + 1-hexadecanoyl-sn-glycerol 3-phosphate  (cytosol)
   Genes: ACAty_RS13090 and ACAty_RS04940

177. palmitoyl-1-acylglycerol-3-phosphate O-acyltransferase, EC 2.3.1.51
   Palmitoyl-CoA + 1-hexadecanoyl-sn-glycerol 3-phosphate => CoA + 1,2-dihexadecanoyl-sn-glycerol 3-phosphate  (cytosol)
   Genes: ACAty_RS07575 and ACAty_RS13195

178. 4a-hydroxytetrahydrobiopterin hydro-lyase, EC 4.2.1.96
   4a-Hydroxytetrahydrobiopterin <=> H2O + Dihydrobiopterin  (cytosol)
   Genes: ACAty_RS11195

179. FACOAL170(ISO), EC 6.2.1.3
   ATP + CoA + fa11 => PPi + AMP + fa11coa  (cytosol)
   Genes: ACAty_RS12455

180. FACOAL150(ISO), EC 6.2.1.3
   ATP + CoA + fa3 => PPi + AMP + fa3coa  (cytosol)
   Genes: ACAty_RS12455

181. Dihydrolipoamide:NAD+ oxidoreductase, EC 1.8.1.4
   NAD + Dihydrolipoamide <=> NADH + H+ + Lipoamide  (cytosol)
   Genes: ACAty_RS04890

182. 8-methyl-trans-non-2-enoyl-ACP:NAD+ oxidoreductase (A-specific), EC 1.3.1.0
   NADH + H+ + 8-methyl-trans-non-2-enoyl-ACP => NAD + 8-methyl-nonanoyl-ACP  (cytosol)
   Genes: ACAty_RS11425

183. 8-methyl-nonanoyl-ACP:malonyl-[acyl-carrier-protein] C-acyltransferase (decarboxylating), EC 2.3.1.0
   Malonyl-acyl-carrierprotein- + 8-methyl-nonanoyl-ACP => CO2 + ACP + 10-methyl-3-oxo-undecanoyl-ACP  (cytosol)
   Genes: ACAty_RS04945 and ACAty_RS04965

184. 10-methyl-3-oxo-undecanoyl-ACP:NADP+ oxidoreductase, EC 1.1.1.0
   NADPH + H+ + 10-methyl-3-oxo-undecanoyl-ACP <=> NADP + 10-methyl-3-hydroxy-undecanoyl-ACP  (cytosol)
   Genes: ACAty_RS04955 and ACAty_RS05990

185. 1,4-alpha-glucan-branching enzyme
   Phosphate + Glycogen <=> Glucose-1-phosphate + glycogen(n-1)  (cytosol)
   Genes: ACAty_RS06420 and ACAty_RS12545

186. rxn04133
   H2O + 5-Hydroxyisourate => CO2 + H+ + Allantoin  (cytosol)

187. Acetamide amidohydrolase, EC 3.5.1.4
   H2O + Acetamide => NH3 + Acetate  (cytosol)
   Genes: ACAty_RS13770

188. protein-dithiol:NADP+ oxidoreductase, EC 1.8.1.8
   NADP + Protein dithiol <=> NADPH + H+ + Protein disulfide  (cytosol)
   Genes: ACAty_RS09800 and ACAty_RS08555

189. Cystathionine L-homocysteine-lyase (deaminating), EC 4.4.1.8
   H2O + Cystathionine => NH3 + Pyruvate + Homocysteine  (cytosol)
   Genes: ACAty_RS12370

190. 2-Acetolactate pyruvate-lyase (carboxylating), EC 2.2.1.6
   TPP + ALCTT <=> Pyruvate + 2-Hydroxyethyl-ThPP  (cytosol)
   Genes: ACAty_RS07485 and ACAty_RS07490

191. (S)-2-Aceto-2-hydroxybutanoate pyruvate-lyase (carboxylating), EC 2.2.1.6
   2-Oxobutyrate + 2-Hydroxyethyl-ThPP <=> TPP + 2-Aceto-2-hydroxybutanoate  (cytosol)
   Genes: ACAty_RS07485 and ACAty_RS07490

192. trans-Octodec-2-enoyl-ACP:NAD+ oxidoreductase (A-specific), EC 1.3.1.0
   NADH + H+ + trans-Octodec-2-enoyl-ACP => NAD + Octodecanoyl-ACP  (cytosol)
   Genes: ACAty_RS11425

193. menaquinone biosynthesis protein-related, EC 2.5.1.64, 4.1.1.71, 4.1.3.-
   2-Oxoglutarate + H+ + Isochorismate => CO2 + Pyruvate + SHCHC  (cytosol)

194. S-Adenosyl-L-methionine hydrolase, EC 3.3.1.2
   H+ + 5-Methylthioadenosine + L-Homoserine => H2O + S-Adenosyl-L-methionine  (cytosol)

195. Adenosine 3',5'-bisphosphate 3'-phosphohydrolase, EC 3.1.3.7
   H2O + Adenosine 3-5-bisphosphate => Phosphate + AMP  (cytosol)

196. peptide-methionine:thioredoxin-disulfide S-oxidoreductase, EC 1.8.4.12
   H2O + trdox + Peptide-L-methionine <=> trdrd + Peptide-L-methionine (R)-S-oxide  (cytosol)
   Genes: ACAty_RS01440

197. hydrogen peroxide reductase (thioredoxin), EC 1.11.1.-
   H2O2 + trdrd => 2 H2O + trdox  (cytosol)
   Genes: ACAty_RS04285 and ACAty_RS07375 and ACAty_RS03960